A KEGG organism pathway
Organism: Leifsonia xyli subsp. cynodontis DSM 46306 (Prokaryotes > Bacteria > Actinomycetota > Leifsonia)
Genes are placed on KEGG's reference pathway by orthology. The organism may not use every step.

Reactions
- Hydrogen sulfide => L-Cysteine. O-Acetyl-L-serine + Hydrogen sulfide <=> L-Cysteine + Acetate (R00897, EC 2.5.1.47). Catalysed by cysteine synthase: O159_20310.

The pathway described above: Sulfur cycle - Leifsonia xyli subsp. cynodontis DSM 46306
KEGG pathway lxy01320
Class: Pathway map

Modules complete in this genome
- Cysteine biosynthesis, serine => cysteine (M00021)
